One subsystem of rhtoGEM (SysBioChalmers/workshops), a genome-scale metabolic model of Rhodotorula toruloides: 33 reactions and 34 genes.

1. citrate to cis-aconitate(3-), cytoplasmic, EC 4.2.1.3
   citrate <-> cis-aconitate + H2O  (cytoplasm)
   Genes: RHTO_00539 or RHTO_08030
   Note: Included by getModelFromHomology

2. cis-aconitate(3-) to isocitrate, EC 4.2.1.3
   cis-aconitate + H2O <-> isocitrate  (cytoplasm)
   Genes: RHTO_00539 or RHTO_08030
   Note: Included by getModelFromHomology

3. isocitrate dehydrogenase (NADP), EC 1.1.1.42
   isocitrate + NADP(+) -> 2-oxoglutarate + CO2 + NADPH  (cytoplasm)
   Genes: RHTO_04315
   Note: Included by getModelFromHomology

4. fumarase, cytoplasmic, EC 4.2.1.2
   fumarate + H2O <-> (S)-malate  (cytoplasm)
   Genes: RHTO_05746
   Note: Included by getModelFromHomology

5. malate dehydrogenase, cytoplasmic, EC 1.1.1.37
   (S)-malate + NAD <-> H+ + NADH + oxaloacetate  (cytoplasm)
   Genes: RHTO_03745 or RHTO_04363
   Note: Included by getModelFromHomology

6. phosphoenolpyruvate carboxykinase, EC 4.1.1.49
   ATP + oxaloacetate -> ADP + CO2 + phosphoenolpyruvate  (cytoplasm)
   Genes: RHTO_07480
   Note: Included by getModelFromHomology

7. glycine cleavage system, EC 1.4.4.2, 1.8.1.4, 2.1.2.10
   L-glycine + NAD + THF -> 5,10-methylenetetrahydrofolate + ammonium + CO2 + NADH  (mitochondrion)
   Genes: RHTO_02808 and RHTO_01709 and RHTO_07893 and RHTO_06925
   Note: Included by getModelFromHomology

8. isocitrate dehydrogenase (NADP+), peroxisomal, EC 1.1.1.42
   isocitrate + NADP(+) -> 2-oxoglutarate + CO2 + NADPH  (peroxisome)
   Genes: RHTO_04315
   Note: Included by getModelFromHomology

9. itaconate-CoA ligase (ADP-forming), EC 6.2.1.5
   ATP + CoA + itaconate <-> ADP + itaconyl-CoA + phosphate  (mitochondrion)
   Genes: RHTO_05264 and RHTO_01205
   Note: Included by getModelFromHomology

10. malate dehydrogenase, peroxisomal, EC 1.1.1.37
   (S)-malate + NAD <-> H+ + NADH + oxaloacetate  (peroxisome)
   Genes: RHTO_03745 or RHTO_04363
   Note: Included by getModelFromHomology

11. citrate synthase, peroxisomal, EC 2.3.3.16
   acetyl-CoA + H2O + oxaloacetate -> citrate + CoA + H+  (peroxisome)
   Genes: RHTO_06406
   Note: Manual curation

12. pyruvate carboxylase, EC 6.4.1.1
   ATP + bicarbonate + pyruvate -> ADP + H+ + oxaloacetate + phosphate  (cytoplasm)
   Genes: RHTO_01350 or RHTO_01732 or RHTO_02628
   Note: Included by getModelFromHomology

13. pyruvate dehydrogenase, EC 1.2.4.1, 1.8.1.4, 2.3.1.12
   CoA + NAD + pyruvate -> acetyl-CoA + CO2 + NADH  (mitochondrion)
   Genes: (RHTO_07250 and RHTO_01852 and RHTO_07893 and RHTO_01754 and RHTO_03543) or RHTO_03059
   Note: Included by getModelFromHomology

14. citrate synthase, EC 2.3.3.1
   acetyl-CoA + H2O + oxaloacetate -> citrate + CoA + H+  (mitochondrion)
   Genes: RHTO_07345
   Note: Manual curation

15. citrate to cis-aconitate(3-), EC 4.2.1.3
   citrate <-> cis-aconitate + H2O  (mitochondrion)
   Genes: RHTO_00539 or RHTO_08030
   Note: Included by getModelFromHomology

16. cis-aconitate(3-) to isocitrate, EC 4.2.1.3
   cis-aconitate + H2O <-> isocitrate  (mitochondrion)
   Genes: RHTO_00539 or RHTO_08030
   Note: Included by getModelFromHomology

17. isocitrate dehydrogenase (NAD+), EC 1.1.1.41
   isocitrate + NAD -> 2-oxoglutarate + CO2 + NADH  (mitochondrion)
   Genes: RHTO_01289 or RHTO_01290
   Note: Manual curation

18. oxoglutarate dehydrogenase (lipoamide), EC 1.2.4.2, 1.8.1.4, 2.3.1.61
   2-oxoglutarate + H+ + lipoamide -> CO2 + S(8)-succinyldihydrolipoamide  (mitochondrion)
   Genes: (RHTO_02312 and RHTO_07893 and RHTO_04225) or (RHTO_02312 and RHTO_07893 and RHTO_07860)
   Note: Included by getModelFromHomology

19. oxoglutarate dehydrogenase (dihydrolipoamide S-succinyltransferase), EC 1.2.4.2, 1.8.1.4, 2.3.1.61
   CoA + S(8)-succinyldihydrolipoamide -> dihydrolipoamide + succinyl-CoA  (mitochondrion)
   Genes: (RHTO_02312 and RHTO_07893 and RHTO_04225) or (RHTO_02312 and RHTO_07893 and RHTO_07860)
   Note: Included by getModelFromHomology

20. glycine-cleavage complex (lipoamide), EC 1.2.4.2, 1.4.4.2, 1.8.1.4, 2.1.2.10, 2.3.1.61
   dihydrolipoamide + NAD -> H+ + lipoamide + NADH  (mitochondrion)
   Genes: (RHTO_02312 and RHTO_07893 and RHTO_04225) or (RHTO_02312 and RHTO_07893 and RHTO_07860) or (RHTO_02808 and RHTO_01709 and RHTO_07893 and RHTO_06925) or RHTO_07860
   Note: Included by getModelFromHomology

21. glycine-cleavage complex (lipoamide), EC 1.4.4.2, 1.8.1.4, 2.1.2.10
   H+ + L-glycine + lipoamide -> CO2 + S(8)-aminomethyldihydrolipoamide  (mitochondrion)
   Genes: RHTO_02808 and RHTO_01709 and RHTO_07893 and RHTO_06925
   Note: Included by getModelFromHomology

22. glycine-cleavage system (lipoamide), EC 1.4.4.2, 1.8.1.4, 2.1.2.10
   S(8)-aminomethyldihydrolipoamide + THF -> 5,10-methylenetetrahydrofolate + ammonium + dihydrolipoamide  (mitochondrion)
   Genes: RHTO_02808 and RHTO_01709 and RHTO_07893 and RHTO_06925
   Note: Included by getModelFromHomology

23. succinate-CoA ligase (ADP-forming), EC 6.2.1.5
   ADP + phosphate + succinyl-CoA -> ATP + CoA + succinate  (mitochondrion)
   Genes: RHTO_05264 and RHTO_01205
   Note: Included by getModelFromHomology

24. succinate dehydrogenase (ubiquinone-6), EC 1.3.5.1
   succinate + ubiquinone-6 <-> fumarate + ubiquinol-6  (mitochondrion)
   Genes: RHTO_00723 and RHTO_05714 and RHTO_00534 and RHTO_06068
   Note: Included by getModelFromHomology

25. fumarase, EC 4.2.1.2
   fumarate + H2O <-> (S)-malate  (mitochondrion)
   Genes: RHTO_05746
   Note: Included by getModelFromHomology

26. malate dehydrogenase, EC 1.1.1.37
   (S)-malate + NAD <-> H+ + NADH + oxaloacetate  (mitochondrion)
   Genes: RHTO_03745 or RHTO_04363
   Note: Included by getModelFromHomology

27. 2-methylcitrate synthase, EC 2.3.3.1
   H2O + oxaloacetate + propionyl-CoA -> 2-methylcitrate + CoA + H+  (mitochondrion)
   Genes: RHTO_06406 or RHTO_06409
   Note: Included by getModelFromHomology

28. isocitrate dehydrogenase, EC 1.1.1.42
   isocitrate + NADP(+) -> 2-oxoglutarate + CO2 + NADPH  (mitochondrion)
   Genes: RHTO_04315
   Note: Included by getModelFromHomology

29. tetrahydrofolate aminomethyltransferase, EC 1.4.4.2, 1.8.1.4, 2.1.2.10
   5,10-methenyl-THF + H2O -> 5-formyltetrahydrofolic acid + H+  (mitochondrion)
   Genes: RHTO_02808 and RHTO_01709 and RHTO_07893 and RHTO_06925
   Note: Included by getModelFromHomology

30. ATP-citrate lyase, EC 2.3.3.8
   ATP + citrate + CoA -> acetyl-CoA + ADP + oxaloacetate + phosphate  (cytoplasm)
   Genes: RHTO_03915 and RHTO_03915
   Note: Included by getModelFromHomology

31. glycine-cleavage complex (lipoylprotein), EC 1.4.4.2, 1.8.1.4, 2.1.2.10
   H+ + L-glycine + lipoylprotein -> CO2 + S(8)-aminomethyldihydrolipoylprotein  (mitochondrion)
   Genes: RHTO_02808 and RHTO_01709 and RHTO_07893 and RHTO_06925
   Note: Included by getModelFromHomology

32. glycine-cleavage complex (lipoylprotein), EC 1.4.4.2, 1.8.1.4, 2.1.2.10
   S(8)-aminomethyldihydrolipoylprotein + THF -> 5,10-methylenetetrahydrofolate + ammonium + dihydrolipoylprotein  (mitochondrion)
   Genes: RHTO_02808 and RHTO_01709 and RHTO_07893 and RHTO_06925
   Note: Included by getModelFromHomology

33. glycine-cleavage complex (lipoylprotein), EC 1.4.4.2, 1.8.1.4, 2.1.2.10
   dihydrolipoylprotein + NAD -> H+ + lipoylprotein + NADH  (mitochondrion)
   Genes: RHTO_02808 and RHTO_01709 and RHTO_07893 and RHTO_06925
   Note: Included by getModelFromHomology

Genes: RHTO_06406, RHTO_06409, RHTO_00539, RHTO_08030, RHTO_07345, RHTO_05746, RHTO_02808, RHTO_01709, RHTO_07893, RHTO_06925, RHTO_02312, RHTO_04225, RHTO_07860, RHTO_01289, RHTO_01290, RHTO_04315, RHTO_05264, RHTO_01205, RHTO_03745, RHTO_04363, RHTO_07480, RHTO_01350, RHTO_01732, RHTO_02628, RHTO_07250, RHTO_01852, RHTO_01754, RHTO_03543, RHTO_03059, RHTO_00723, RHTO_05714, RHTO_00534, RHTO_06068, RHTO_03915

Subsystem: Citrate cycle (TCA cycle)